Organism: Saccharomyces cerevisiae S288C
Source: YMDB

Proteins
Probable 1-acyl-sn-glycerol-3-phosphate acyltransferase (SLC1, YDL052C, P33333); Glycerol-3-phosphate O-acyltransferase 1 (GPT1, YBL011W, P32784); Glycerol-3-phosphate O-acyltransferase 2 (GPT2, YKR067W, P36148); Lysophospholipid acyltransferase (ALE1, YOR175C, Q08548); CDP-diacylglycerol--glycerol-3-phosphate 3-phosphatidyltransferase (PGS1, YCL004W, P25578); Phosphatidate cytidylyltransferase (CDS1, YBR029C, P38221); Cardiolipin synthase (CRD1, YDL142C, Q07560); Lipase 5 (TGL5, YOR081C, Q12043); Lipase 4 (TGL4, YKR089C, P36165); Phosphatidylglycerophosphatase GEP4, mitochondrial (GEP4, YHR100C, P38812); Taz1p (N1NWI7); Cld1p (N1P9W4); Mitochondrial distribution and morphology protein 35 (MDM35, YKL053C-A, O60200); Mitochondrial distribution and morphology protein 10 (MDM10, YAL010C, P18409); Maintenance of mitochondrial morphology protein 1 (MMM1, YLL006W, P41800); Mitochondrial distribution and morphology protein 34 (MDM34, YGL219C, P53083); Phosphatidate cytidylyltransferase, mitochondrial (TAM41, YGR046W, P53230); Protein UPS1, mitochondrial (UPS1, YLR193C, Q05776); Lysophosphatidic acid:oleoyl-CoA acyltransferase 1 (LOA1, YPR139C, Q06508); Mitochondrial distribution and morphology protein 12 (MDM12, YOL009C, Q92328)

Metabolites
Coenzyme A; Glycerol 3-phosphate; Pyrophosphate; LPA(16:0/0:0); Cytidine triphosphate; Palmityl-CoA; Dihydroxyacetone phosphate; Cytidine monophosphate; NADPH; NADP; hexadec-2-enoyl-CoA; palmitoyl-CoA; hydron; water; phosphate; PA(16:0/16:1(9Z)); CL(14:1(11Z)/20:1(13Z)/14:1(9Z)/20:1(13Z)); 1-MLCL(0:0/16:0/16:0/16:0); 2-MLCL(16:0/16:0/16:0/0:0); CDP-DG(14:1(11Z)/20:1(13Z)); CDP-DG(14:1(9Z)/20:1(13Z)); PA(14:1(11Z)/20:1(13Z)); PGP(14:1(11Z)/20:1(13Z)); PG(14:1(11Z)/20:1(13Z)); Glycerone phosphate

Reactions of these enzymes among the pathway's metabolites
1. PA(14:1(11Z)/20:1(13Z)) + Hydrogen Ion + Cytidine triphosphate => Pyrophosphate + CDP-DG(14:1(11Z)/20:1(13Z)); enzyme: Phosphatidate cytidylyltransferase (CDS1), Phosphatidate cytidylyltransferase, mitochondrial (TAM41)
2. CDP-DG(14:1(11Z)/20:1(13Z)) + Glycerol 3-phosphate => PGP(14:1(11Z)/20:1(13Z)) + Hydrogen Ion + Cytidine monophosphate; enzyme: CDP-diacylglycerol--glycerol-3-phosphate 3-phosphatidyltransferase (PGS1)
3. PGP(14:1(11Z)/20:1(13Z)) + Water => Phosphate + PG(14:1(11Z)/20:1(13Z)); enzyme: Phosphatidylglycerophosphatase GEP4, mitochondrial (GEP4)
4. PG(14:1(11Z)/20:1(13Z)) + CDP-DG(14:1(9Z)/20:1(13Z)) => Cytidine monophosphate + Hydrogen Ion + CL(14:1(11Z)/20:1(13Z)/14:1(9Z)/20:1(13Z)); enzyme: Cardiolipin synthase (CRD1)
5. CL(14:1(11Z)/20:1(13Z)/14:1(9Z)/20:1(13Z)) => 1-MLCL(0:0/16:0/16:0/16:0); enzyme: Cld1p (N1P9W4)
6. 2-MLCL(16:0/16:0/16:0/0:0) => CL(14:1(11Z)/20:1(13Z)/14:1(9Z)/20:1(13Z)); enzyme: Taz1p (N1NWI7)

Pathway: Cardiolipin Biosynthesis CL(14:1(11Z)/20:1(13Z)/14:1(9Z)/20:1(13Z)) (PW010332)